mutant_rpe (IdunBurgos/SteadierCom-Case-Studies): Methylglyoxal Metabolism
Organism: an organism or community that the file does not name
9 reactions and 10 genes.
The model file names no subsystems; reactions are grouped by the subsystem or pathway that their identifiers have in BiGG, VMH, KEGG or MetaCyc, so a group may be only a fragment of its pathway.

1. Methylglyoxal synthase, EC 4.2.3.3
   Dihydroxyacetone phosphate → Methylglyoxal + Phosphate  (cytosol)
   Genes: mgsA
   Rhea 17939, 17938; KEGG R01016; MetaNetX MNXR101551

2. Lactoylglutathione lyase, EC 4.4.1.5
   Reduced glutathione + Methylglyoxal → (R)-S-Lactoylglutathione  (cytosol)
   Genes: gloA
   Rhea 19071, 19072; KEGG R02530; MetaNetX MNXR100355

3. Hydroxyacylglutathione hydrolase, EC 3.1.2.6
   H2O + (R)-S-Lactoylglutathione → Reduced glutathione + H+ + D-Lactate  (cytosol)
   Genes: gloB
   Rhea 25246, 25247; KEGG R01736; MetaNetX MNXR100353

4. Glyoxalase III, EC 4.2.1.130
   H2O + Methylglyoxal → H+ + D-Lactate  (cytosol)
   Genes: hchA
   Rhea 27757, 27755; KEGG R09796; MetaNetX MNXR100354

5. Aldose reductase (methylglyoxal), EC 1.1.1.-
   H+ + Methylglyoxal + NADPH → Acetol cytosol + NADP+  (cytosol)
   Genes: dkgA or dkgB or yeaE or gpr
   Rhea 27986, 27988; KEGG R02528; MetaNetX MNXR95788

6. L-Lactaldehyde:NADP+ 1-oxidoreductase, EC 1.1.1.283, 1.2.1.49
   H+ + Methylglyoxal + NADPH → L-Lactaldehyde + NADP+  (cytosol)
   Rhea 21750, 21749; KEGG R02260; MetaNetX MNXR101010

7. D-Lactaldehyde:NAD+ 1-oxidoreductase, EC 1.1.1.79, 1.1.1.78
   H+ + Methylglyoxal + NADH → D-Lactaldehyde + NAD+  (cytosol)
   Genes: gldA
   Rhea 24531, 24529; KEGG R02527; MetaNetX MNXR101008

8. Aldose reductase (methylglyoxal) (nadh)
   H+ + Methylglyoxal + NADH → Acetol cytosol + NAD+  (cytosol)
   Genes: ydjG

9. Aminoacetone:oxygen oxidoreductase(deaminating)(flavin-containing), EC 1.4.3.4, 1.4.3.21, 1.4.3.6
   Aminoacetone + H2O + O2 → Hydrogen peroxide + Methylglyoxal + Ammonium  (cytosol)
   Rhea 28187, 28189; KEGG R02529; MetaNetX MNXR95149